Transport of unknown mechanism in an organism or community that the file does not name
Subsystem of draft (petemeng/metagenomics-best-practices), a genome-scale metabolic model of an organism or community that the file does not name. It holds 3 reactions.
The model file names no subsystems; reactions are grouped by the subsystem or pathway that their identifiers have in BiGG, VMH, KEGG or MetaCyc, so a group may be only a fragment of its pathway.

Boundary reactions, extracellular space, both ways: (R)-mevalonate; Succinate; Thiamin.